Lactobacillus backii strain L101 (Tjmoutinho/Lactobacillus): Transport
Organism: Loigolactobacillus backii
77 reactions and 55 genes.
The model file names no subsystems; reactions are grouped by the subsystem or pathway that their identifiers have in BiGG, VMH, KEGG or MetaCyc, so a group may be only a fragment of its pathway.

- 2 H+ [cytosol] + H2 [cytosol] + Ubiquinone-8 [cytosol] -> 2 H+ [extracellular] + Ubiquinol-8 [cytosol]. hydrogenase (ubiquinone-8: 2 protons) (EC 1.18.99.1), encoded by 375175__SBML_DOTUSBML_DOT__peg_._336.
- H2O [cytosol] + ATP [cytosol] + L-methionine R-oxide [extracellular] -> ADP [cytosol] + Phosphate [cytosol] + H+ [cytosol] + L-methionine R-oxide [cytosol]. L-methionine R-oxide transport via ABC system, encoded by (375175__SBML_DOTUSBML_DOT__peg_._1444 or 375175__SBML_DOTUSBML_DOT__peg_._2172) and (375175__SBML_DOTUSBML_DOT__peg_._1446 or 375175__SBML_DOTUSBML_DOT__peg_._2171).
- H2O [cytosol] + ATP [cytosol] + Pb [cytosol] -> ADP [cytosol] + Phosphate [cytosol] + H+ [cytosol] + Pb [extracellular]. Lead (Pb+2) ABC transporter, encoded by 375175__SBML_DOTUSBML_DOT__peg_._1595 or 375175__SBML_DOTUSBML_DOT__peg_._178 or 375175__SBML_DOTUSBML_DOT__peg_._500.
- Glycine [extracellular] + H+ [extracellular] <-> Glycine [cytosol] + H+ [cytosol]. glycine transport in/out via proton symport (EC 2.A.3.1.-), encoded by 375175__SBML_DOTUSBML_DOT__peg_._1432 or 375175__SBML_DOTUSBML_DOT__peg_._2103.
- Phosphoenolpyruvate [cytosol] + Salicin [extracellular] <-> Pyruvate [cytosol] + Salicin-6P [cytosol]. salicin transport via PEP:Pyr PTS, encoded by 375175__SBML_DOTUSBML_DOT__peg_._1151 and 375175__SBML_DOTUSBML_DOT__peg_._1151 and 375175__SBML_DOTUSBML_DOT__peg_._1151 and 375175__SBML_DOTUSBML_DOT__peg_._1920.
- Phosphoenolpyruvate [cytosol] + GLUM [extracellular] <-> Pyruvate [cytosol] + D-Glucosamine phosphate [cytosol]. D-glucosamine transport via PEP:Pyr PTS, encoded by 375175__SBML_DOTUSBML_DOT__peg_._1920.
- Phosphoenolpyruvate [cytosol] + D-Fructose [extracellular] <-> Pyruvate [cytosol] + D-fructose-1-phosphate [cytosol]. D-fructose transport via PEP:Pyr PTS, encoded by 375175__SBML_DOTUSBML_DOT__peg_._1920 and 375175__SBML_DOTUSBML_DOT__peg_._2295 and 375175__SBML_DOTUSBML_DOT__peg_._2295 and 375175__SBML_DOTUSBML_DOT__peg_._2295.
- Phosphoenolpyruvate [cytosol] + D-Mannitol [extracellular] <-> Pyruvate [cytosol] + D-mannitol-1-phosphate [cytosol]. mannitol transport via PEP:Pyr PTS, encoded by 375175__SBML_DOTUSBML_DOT__peg_._1920 and 375175__SBML_DOTUSBML_DOT__peg_._927 and 375175__SBML_DOTUSBML_DOT__peg_._927 and 375175__SBML_DOTUSBML_DOT__peg_._929.
- Phosphoenolpyruvate [cytosol] + Maltose [extracellular] <-> Pyruvate [cytosol] + maltose-6-phosphate [cytosol]. maltose transport via PEP:Pyr PTS, encoded by 375175__SBML_DOTUSBML_DOT__peg_._1920.
- Phosphoenolpyruvate [cytosol] + Sucrose [extracellular] <-> Pyruvate [cytosol] + 6-Phosphosucrose [cytosol]. sucrose transport via PEP:Pyr PTS, encoded by 375175__SBML_DOTUSBML_DOT__peg_._1920.
- Phosphoenolpyruvate [cytosol] + Dulcose [extracellular] <-> Pyruvate [cytosol] + Galactitol 1-phosphate [cytosol]. Galactitol transport via PEP:Pyr PTS, encoded by 375175__SBML_DOTUSBML_DOT__peg_._1920.
- Phosphoenolpyruvate [cytosol] + N-Acetyl-D-glucosamine [extracellular] <-> Pyruvate [cytosol] + N-Acetyl-D-glucosamine 6-phosphate [cytosol]. N-Acetyl-D-glucosamine transport via PEP:Pyr PTS, encoded by (375175__SBML_DOTUSBML_DOT__peg_._1154 or 375175__SBML_DOTUSBML_DOT__peg_._1282) and (375175__SBML_DOTUSBML_DOT__peg_._1154 or 375175__SBML_DOTUSBML_DOT__peg_._1282) and 375175__SBML_DOTUSBML_DOT__peg_._1920.
- Phosphoenolpyruvate [cytosol] + Ursin [extracellular] <-> Pyruvate [cytosol] + Arbutin-6P [cytosol]. arbutin transport via PEP:Pyr PTS, encoded by 375175__SBML_DOTUSBML_DOT__peg_._1151 and 375175__SBML_DOTUSBML_DOT__peg_._1151 and 375175__SBML_DOTUSBML_DOT__peg_._1151 and 375175__SBML_DOTUSBML_DOT__peg_._1920.
- Phosphoenolpyruvate [cytosol] + Sorbitol [extracellular] <-> Pyruvate [cytosol] + Sorbitol 6-phosphate [cytosol]. D-sorbitol transport via PEP:Pyr PTS, encoded by 375175__SBML_DOTUSBML_DOT__peg_._1414 and 375175__SBML_DOTUSBML_DOT__peg_._1416 and 375175__SBML_DOTUSBML_DOT__peg_._1920.
- Phosphoenolpyruvate [cytosol] + D-Mannose [extracellular] <-> Pyruvate [cytosol] + D-mannose-6-phosphate [cytosol]. D-mannose transport via PEP:Pyr PTS, encoded by 375175__SBML_DOTUSBML_DOT__peg_._343 or ((375175__SBML_DOTUSBML_DOT__peg_._345 or 375175__SBML_DOTUSBML_DOT__peg_._346 or 375175__SBML_DOTUSBML_DOT__peg_._347) and (375175__SBML_DOTUSBML_DOT__peg_._345 or 375175__SBML_DOTUSBML_DOT__peg_._346 or 375175__SBML_DOTUSBML_DOT__peg_._347) and 375175__SBML_DOTUSBML_DOT__peg_._1920 and 375175__SBML_DOTUSBML_DOT__peg_._344).
- D-Glucose [extracellular] + Phosphoenolpyruvate [cytosol] <-> Pyruvate [cytosol] + D-glucose-6-phosphate [cytosol]. D-glucose transport via PEP:Pyr PTS, encoded by 375175__SBML_DOTUSBML_DOT__peg_._1920.
- Phosphoenolpyruvate [cytosol] + TRHL [extracellular] <-> Pyruvate [cytosol] + Trehalose 6-phosphate [cytosol]. trehalose transport via PEP:Pyr PTS, encoded by 375175__SBML_DOTUSBML_DOT__peg_._1920.
- Phosphoenolpyruvate [cytosol] + CELB [extracellular] <-> Pyruvate [cytosol] + cellobiose 6-phoshate [cytosol]. cellobiose transport via PEP:Pyr PTS, encoded by 375175__SBML_DOTUSBML_DOT__peg_._1257 and 375175__SBML_DOTUSBML_DOT__peg_._968.
- H2O [cytosol] + ATP [cytosol] + Cd2+ [cytosol] -> ADP [cytosol] + Phosphate [cytosol] + H+ [cytosol] + Cd2+ [extracellular]. Cadmium-translocating P-type ATPase (EC 3.6.3.3, 3.6.3.46, 3.A.3.-.-), encoded by 375175__SBML_DOTUSBML_DOT__peg_._1595 or 375175__SBML_DOTUSBML_DOT__peg_._178 or 375175__SBML_DOTUSBML_DOT__peg_._500.
- H2O [cytosol] -> H2O [extracellular]. H2Ot5, no gene assigned.
- NH3 [extracellular] <-> NH3 [cytosol]. Ammonia transport via diffusion, encoded by 375175__SBML_DOTUSBML_DOT__peg_._1311.
- H2O [cytosol] + ATP [cytosol] + Fe2+ [extracellular] -> ADP [cytosol] + Phosphate [cytosol] + H+ [cytosol] + Fe2+ [cytosol]. iron (II) transport via ABC system, encoded by 375175__SBML_DOTUSBML_DOT__peg_._1156.
- H2O [cytosol] + ATP [cytosol] + Phosphate [extracellular] <-> ADP [cytosol] + 2 Phosphate [cytosol] + H+ [cytosol]. phosphate-transporting ATPase (EC 3.6.3.27, 3.A.1.7.-, 7.3.2.1), encoded by (375175__SBML_DOTUSBML_DOT__peg_._2036 or 375175__SBML_DOTUSBML_DOT__peg_._2037) and 375175__SBML_DOTUSBML_DOT__peg_._2033 and 375175__SBML_DOTUSBML_DOT__peg_._2034 and 375175__SBML_DOTUSBML_DOT__peg_._2035.
- H2O [cytosol] + ATP [cytosol] + L-Methionine [extracellular] -> ADP [cytosol] + Phosphate [cytosol] + L-Methionine [cytosol] + H+ [cytosol]. nonpolar-amino-acid-transporting ATPase (EC 3.6.3.22), encoded by (375175__SBML_DOTUSBML_DOT__peg_._1444 or 375175__SBML_DOTUSBML_DOT__peg_._2172) and (375175__SBML_DOTUSBML_DOT__peg_._1446 or 375175__SBML_DOTUSBML_DOT__peg_._2171).
- 0.5 O2 [cytosol] + 2.5 H+ [cytosol] + Ubiquinol-8 [cytosol] -> H2O [cytosol] + 2.5 H+ [extracellular] + Ubiquinone-8 [cytosol]. cytochrome oxidase bo3 (ubiquinol-8: 2.5 protons), encoded by 375175__SBML_DOTUSBML_DOT__peg_._335 and 375175__SBML_DOTUSBML_DOT__peg_._336.
- H2O [cytosol] + ATP [cytosol] + Choline sulfate [extracellular] -> ADP [cytosol] + Phosphate [cytosol] + H+ [cytosol] + Choline sulfate [cytosol]. Choline ABC transport, encoded by 375175__SBML_DOTUSBML_DOT__peg_._1253.
- H2O [cytosol] + ATP [cytosol] + Zn2+ [extracellular] -> ADP [cytosol] + Phosphate [cytosol] + Zn2+ [cytosol] + H+ [cytosol]. zinc transport via ABC system (EC 3.A.1.15.-, 7.2.2.s), encoded by 375175__SBML_DOTUSBML_DOT__peg_._1177.
- H2O [cytosol] + ATP [cytosol] + Choline [extracellular] -> ADP [cytosol] + Phosphate [cytosol] + H+ [cytosol] + Choline [cytosol]. choline transport via ABC system, encoded by 375175__SBML_DOTUSBML_DOT__peg_._1253.
- H+ [extracellular] + D-Serine [extracellular] <-> H+ [cytosol] + D-Serine [cytosol]. D-serine transport via proton symport (EC 2.A.3.1.-), encoded by 375175__SBML_DOTUSBML_DOT__peg_._1432 or 375175__SBML_DOTUSBML_DOT__peg_._2103.
- L-Serine [extracellular] + H+ [extracellular] <-> L-Serine [cytosol] + H+ [cytosol]. SERt2 (EC 2.A.42.-.-), encoded by 375175__SBML_DOTUSBML_DOT__peg_._1432 or 375175__SBML_DOTUSBML_DOT__peg_._2103.
- H2O [cytosol] + ATP [cytosol] + D-Methionine [extracellular] -> ADP [cytosol] + Phosphate [cytosol] + H+ [cytosol] + D-Methionine [cytosol]. D-methionine transport via ABC system (EC 7.4.2.j), encoded by (375175__SBML_DOTUSBML_DOT__peg_._1444 or 375175__SBML_DOTUSBML_DOT__peg_._2172) and (375175__SBML_DOTUSBML_DOT__peg_._1446 or 375175__SBML_DOTUSBML_DOT__peg_._2171).
- L-Aspartate [extracellular] + H+ [extracellular] <-> L-Aspartate [cytosol] + H+ [cytosol]. Aspartate-H+ symport, encoded by 375175__SBML_DOTUSBML_DOT__peg_._709.
- H2O [cytosol] + ATP [cytosol] + Butyro-betaine [extracellular] -> ADP [cytosol] + Phosphate [cytosol] + H+ [cytosol] + Butyro-betaine [cytosol]. Butyro-betaine ABC transport, encoded by 375175__SBML_DOTUSBML_DOT__peg_._1030 and 375175__SBML_DOTUSBML_DOT__peg_._1031 and 375175__SBML_DOTUSBML_DOT__peg_._1031.
- H+ [extracellular] + XAN [extracellular] <-> H+ [cytosol] + XAN [cytosol]. Xanthine ion-coupled transport (EC 2.A.40.-.-), encoded by 375175__SBML_DOTUSBML_DOT__peg_._470.
- H+ [extracellular] + Riboflavin [extracellular] <-> H+ [cytosol] + Riboflavin [cytosol]. riboflavin transport in via proton symport, encoded by 375175__SBML_DOTUSBML_DOT__peg_._1210.
- H+ [extracellular] + D-Alanine [extracellular] <-> H+ [cytosol] + D-Alanine [cytosol]. D-alanine transport via proton symport (EC 2.A.3.1.-), encoded by (375175__SBML_DOTUSBML_DOT__peg_._1432 or 375175__SBML_DOTUSBML_DOT__peg_._2103) or (375175__SBML_DOTUSBML_DOT__peg_._1432 or 375175__SBML_DOTUSBML_DOT__peg_._2103).
- L-Lysine [extracellular] + H+ [extracellular] <-> L-Lysine [cytosol] + H+ [cytosol]. L-lysine reversible transport via proton symport, encoded by 375175__SBML_DOTUSBML_DOT__peg_._1829.
- H2O [cytosol] + ATP [cytosol] + BET [extracellular] -> ADP [cytosol] + Phosphate [cytosol] + H+ [cytosol] + BET [cytosol]. Glycine betaine transport via ABC system (EC 3.A.1.12.-), encoded by (375175__SBML_DOTUSBML_DOT__peg_._1030 and 375175__SBML_DOTUSBML_DOT__peg_._1031 and 375175__SBML_DOTUSBML_DOT__peg_._1031) or 375175__SBML_DOTUSBML_DOT__peg_._1030.
- H2O [cytosol] + ATP [cytosol] + fe3 [extracellular] -> ADP [cytosol] + Phosphate [cytosol] + H+ [cytosol] + fe3 [cytosol]. ATP phosphohydrolase (ferric-ion-transporting) (EC 3.6.3.30, 7.2.2.e), no gene assigned.
- H+ [cytosol] + Na+ [extracellular] <-> H+ [extracellular] + Na+ [cytosol]. Proton sodium antiport, encoded by 375175__SBML_DOTUSBML_DOT__peg_._1090 or (375175__SBML_DOTUSBML_DOT__peg_._2082 or 375175__SBML_DOTUSBML_DOT__peg_._337) or (375175__SBML_DOTUSBML_DOT__peg_._2082 or 375175__SBML_DOTUSBML_DOT__peg_._337).
- Mn2+ [extracellular] + H+ [extracellular] -> Mn2+ [cytosol] + H+ [cytosol]. manganese transport in via proton symport (EC 2.A.55.-.-), encoded by 375175__SBML_DOTUSBML_DOT__peg_._1578 or 375175__SBML_DOTUSBML_DOT__peg_._510 or 375175__SBML_DOTUSBML_DOT__peg_._511.
- Co2+ [cytosol] <-> Co2+ [extracellular]. cobalt transport in/out via permease (no H+), encoded by 375175__SBML_DOTUSBML_DOT__peg_._2224 or 375175__SBML_DOTUSBML_DOT__peg_._509.
- H2O [cytosol] + ATP [cytosol] + ARSENOBETAINE [extracellular] -> ADP [cytosol] + Phosphate [cytosol] + H+ [cytosol] + ARSENOBETAINE [cytosol]. arsenobetaine transport in via ABC system, encoded by 375175__SBML_DOTUSBML_DOT__peg_._1030 and 375175__SBML_DOTUSBML_DOT__peg_._1031 and 375175__SBML_DOTUSBML_DOT__peg_._1031.
- H2O [cytosol] + ATP [cytosol] + L-Methionine S-oxide [extracellular] -> ADP [cytosol] + Phosphate [cytosol] + H+ [cytosol] + L-Methionine S-oxide [cytosol]. L-methionine S-oxide transport via ABC system, encoded by (375175__SBML_DOTUSBML_DOT__peg_._1444 or 375175__SBML_DOTUSBML_DOT__peg_._2172) and (375175__SBML_DOTUSBML_DOT__peg_._1446 or 375175__SBML_DOTUSBML_DOT__peg_._2171).
- H2O [cytosol] + ATP [cytosol] + Hg2+ [cytosol] -> ADP [cytosol] + Phosphate [cytosol] + H+ [cytosol] + Hg2+ [extracellular]. Mercury (Hg+2) ABC transporter, encoded by 375175__SBML_DOTUSBML_DOT__peg_._1595 or 375175__SBML_DOTUSBML_DOT__peg_._178 or 375175__SBML_DOTUSBML_DOT__peg_._500.
- 0.5 O2 [cytosol] + 2 H+ [cytosol] + Menaquinol 8 [cytosol] -> H2O [cytosol] + 2 H+ [extracellular] + Menaquinone 8 [cytosol]. cytochrome oxidase bd (menaquinol-8: 2 protons), encoded by 375175__SBML_DOTUSBML_DOT__peg_._336 or 375175__SBML_DOTUSBML_DOT__peg_._335.
- L-Glutamate [extracellular] + H+ [extracellular] <-> L-Glutamate [cytosol] + H+ [cytosol]. GLUt2, encoded by 375175__SBML_DOTUSBML_DOT__peg_._709.
- H+ [extracellular] + HYXN [extracellular] <-> H+ [cytosol] + HYXN [cytosol]. Hypoxanthine ion-coupled transport, encoded by 375175__SBML_DOTUSBML_DOT__peg_._1489 or 375175__SBML_DOTUSBML_DOT__peg_._1894.
- H2O [cytosol] + ATP [cytosol] + crotonobetaine [extracellular] -> ADP [cytosol] + Phosphate [cytosol] + H+ [cytosol] + crotonobetaine [cytosol]. Crotono-betaine ABC transport, encoded by 375175__SBML_DOTUSBML_DOT__peg_._1030 and 375175__SBML_DOTUSBML_DOT__peg_._1031 and 375175__SBML_DOTUSBML_DOT__peg_._1031.
- H2O [cytosol] + ATP [cytosol] + BIOT [extracellular] -> ADP [cytosol] + Phosphate [cytosol] + H+ [cytosol] + BIOT [cytosol]. Biotin ABC transporter, encoded by 375175__SBML_DOTUSBML_DOT__peg_._723.
- O2 [extracellular] <-> O2 [cytosol]. O2 transport via diffusion, no gene assigned.
- H+ [extracellular] + Uracil [extracellular] <-> H+ [cytosol] + Uracil [cytosol]. Uracil permease (EC 2.A.40.-.-), encoded by 375175__SBML_DOTUSBML_DOT__peg_._2483.
- K+ [extracellular] <-> K+ [cytosol]. Potassium uptake (EC 1.A.1.-.-), encoded by 375175__SBML_DOTUSBML_DOT__peg_._737.
- CO2 [extracellular] <-> CO2 [cytosol]. CO2 transporter via diffusion, no gene assigned.
- H2O [cytosol] + ATP [cytosol] + H2S2O3 [extracellular] -> ADP [cytosol] + Phosphate [cytosol] + H+ [cytosol] + H2S2O3 [cytosol]. thiosulfate transport via ABC system (EC 3.6.3.25, 7.3.2.d), no gene assigned.
- Menaquinone 7 [extracellular] -> Menaquinone 7 [cytosol]. Menaquinone transport, no gene assigned.
- Lanosterol [extracellular] -> Lanosterol [cytosol]. ATP-dependent permease AUS1, no gene assigned.
- Oxidized glutathione [extracellular] -> Oxidized glutathione [cytosol]. oxidized glutathione irreversible uniport, no gene assigned.
- Nicotinamide ribonucleotide [extracellular] -> Nicotinamide ribonucleotide [cytosol]. NMN permease, no gene assigned.
- Cl- [extracellular] -> Cl- [cytosol]. chlorideion transport out via diffusion, no gene assigned.
- H+ [extracellular] + Folate [extracellular] -> H+ [cytosol] + Folate [cytosol]. folate transport via proton simport, no gene assigned.
- CoA [extracellular] -> CoA [cytosol]. CoA transporter, no gene assigned.
- Ca2+ [extracellular] + H+ [cytosol] -> Ca2+ [cytosol] + H+ [extracellular]. calcium transport in/out via proton antiporter (EC 2.A.19.-.-), no gene assigned.
- H+ [extracellular] + Thiamin [extracellular] -> H+ [cytosol] + Thiamin [cytosol]. Thiamine transporter, no gene assigned.
- H2O [cytosol] + ATP [cytosol] + Spermidine [extracellular] -> ADP [cytosol] + Phosphate [cytosol] + H+ [cytosol] + Spermidine [cytosol]. spermidine transport via ABC system (EC 3.6.3.31), no gene assigned.
- NAD [cytosol] + 2.8 H+ [extracellular] + 2-Demethylmenaquinol 8 [cytosol] -> NADH [cytosol] + 3.8 H+ [cytosol] + 2-Demethylmenaquinone 8 [cytosol]. NADH dehydrogenase (demethylmenaquinone-8 & 2.8 protons) (EC 1.6.5.3), no gene assigned.
- H+ [extracellular] + ocdca [extracellular] -> H+ [cytosol] + ocdca [cytosol]. Octadecanoate transport via proton symport, no gene assigned.
- Sulfate [extracellular] + H+ [extracellular] -> Sulfate [cytosol] + H+ [cytosol]. sulfate transport in via proton symport (EC 2.A.53.-.-), no gene assigned.
- H+ [extracellular] + L-Tyrosine [extracellular] -> H+ [cytosol] + L-Tyrosine [cytosol]. TYRt6 (EC 2.A.3.1.-), no gene assigned.
- L-Phenylalanine [extracellular] + H+ [extracellular] -> L-Phenylalanine [cytosol] + H+ [cytosol]. PHEt6 (EC 2.A.3.1.-), no gene assigned.
- H2O [cytosol] + ATP [cytosol] + Heme [extracellular] -> ADP [cytosol] + Phosphate [cytosol] + Heme [cytosol] + H+ [cytosol]. Heme transport via ABC system, no gene assigned.
- H+ [extracellular] + L-Isoleucine [extracellular] -> H+ [cytosol] + L-Isoleucine [cytosol]. Branched chain amino acid:H+ symporter (Isoleucine), no gene assigned.
- L-Tryptophan [extracellular] + H+ [extracellular] -> L-Tryptophan [cytosol] + H+ [cytosol]. L-tryptophan transport in via proton symport (EC 2.A.3.1.-), no gene assigned.
- H2O [cytosol] + ATP [cytosol] + Cu2+ [extracellular] -> ADP [cytosol] + Phosphate [cytosol] + Cu2+ [cytosol] + H+ [cytosol]. Copper transport via ABC system, encoded by 375175__SBML_DOTUSBML_DOT__peg_._1595 or 375175__SBML_DOTUSBML_DOT__peg_._178 or 375175__SBML_DOTUSBML_DOT__peg_._500.
- H2O [cytosol] + ATP [cytosol] + Cu2+ [cytosol] -> ADP [cytosol] + Phosphate [cytosol] + Cu2+ [extracellular] + H+ [cytosol]. Copper-transporting ATPase (EC 3.6.3.-, 3.6.3.4, 3.A.3.-.-), encoded by 375175__SBML_DOTUSBML_DOT__peg_._1595 or 375175__SBML_DOTUSBML_DOT__peg_._178 or 375175__SBML_DOTUSBML_DOT__peg_._500.
- H2O [cytosol] + ATP [cytosol] + Mg [extracellular] -> ADP [cytosol] + Phosphate [cytosol] + H+ [cytosol] + Mg [cytosol]. Mg2+-importing ATPase (EC 3.6.3.2, 7.2.2.m), no gene assigned.
- Mg [cytosol] <-> Mg [extracellular]. magnesium transport in/out via permease (no H+) (EC 1.A.35.-.-), encoded by 375175__SBML_DOTUSBML_DOT__peg_._2224 or 375175__SBML_DOTUSBML_DOT__peg_._509.

Genes: 375175__SBML_DOTUSBML_DOT__peg_._336, 375175__SBML_DOTUSBML_DOT__peg_._1444, 375175__SBML_DOTUSBML_DOT__peg_._2172, 375175__SBML_DOTUSBML_DOT__peg_._1446, 375175__SBML_DOTUSBML_DOT__peg_._2171, 375175__SBML_DOTUSBML_DOT__peg_._1595, 375175__SBML_DOTUSBML_DOT__peg_._178, 375175__SBML_DOTUSBML_DOT__peg_._500, 375175__SBML_DOTUSBML_DOT__peg_._1432, 375175__SBML_DOTUSBML_DOT__peg_._2103, 375175__SBML_DOTUSBML_DOT__peg_._1151, 375175__SBML_DOTUSBML_DOT__peg_._1920, 375175__SBML_DOTUSBML_DOT__peg_._2295, 375175__SBML_DOTUSBML_DOT__peg_._927, 375175__SBML_DOTUSBML_DOT__peg_._929, 375175__SBML_DOTUSBML_DOT__peg_._1311, 375175__SBML_DOTUSBML_DOT__peg_._1156, 375175__SBML_DOTUSBML_DOT__peg_._2036, 375175__SBML_DOTUSBML_DOT__peg_._2037, 375175__SBML_DOTUSBML_DOT__peg_._2033, 375175__SBML_DOTUSBML_DOT__peg_._2034, 375175__SBML_DOTUSBML_DOT__peg_._2035, 375175__SBML_DOTUSBML_DOT__peg_._335, 375175__SBML_DOTUSBML_DOT__peg_._1253, 375175__SBML_DOTUSBML_DOT__peg_._1177, 375175__SBML_DOTUSBML_DOT__peg_._709, 375175__SBML_DOTUSBML_DOT__peg_._1154, 375175__SBML_DOTUSBML_DOT__peg_._1282, 375175__SBML_DOTUSBML_DOT__peg_._1030, 375175__SBML_DOTUSBML_DOT__peg_._1031, 375175__SBML_DOTUSBML_DOT__peg_._470, 375175__SBML_DOTUSBML_DOT__peg_._1210, 375175__SBML_DOTUSBML_DOT__peg_._1414, 375175__SBML_DOTUSBML_DOT__peg_._1416, 375175__SBML_DOTUSBML_DOT__peg_._343, 375175__SBML_DOTUSBML_DOT__peg_._345, 375175__SBML_DOTUSBML_DOT__peg_._346, 375175__SBML_DOTUSBML_DOT__peg_._347, 375175__SBML_DOTUSBML_DOT__peg_._344, 375175__SBML_DOTUSBML_DOT__peg_._1829, 375175__SBML_DOTUSBML_DOT__peg_._1090, 375175__SBML_DOTUSBML_DOT__peg_._2082, 375175__SBML_DOTUSBML_DOT__peg_._337, 375175__SBML_DOTUSBML_DOT__peg_._1578, 375175__SBML_DOTUSBML_DOT__peg_._510, 375175__SBML_DOTUSBML_DOT__peg_._511, 375175__SBML_DOTUSBML_DOT__peg_._2224, 375175__SBML_DOTUSBML_DOT__peg_._509, 375175__SBML_DOTUSBML_DOT__peg_._1489, 375175__SBML_DOTUSBML_DOT__peg_._1894, 375175__SBML_DOTUSBML_DOT__peg_._723, 375175__SBML_DOTUSBML_DOT__peg_._2483, 375175__SBML_DOTUSBML_DOT__peg_._737, 375175__SBML_DOTUSBML_DOT__peg_._1257, 375175__SBML_DOTUSBML_DOT__peg_._968